Arginine and proline metabolism in Enterococcus faecium E1630
Subsystem of AGORA2 Enterococcus faecium E1630, a genome-scale metabolic model of Enterococcus faecium E1630, version 2.01. It holds 13 reactions and 15 genes.

- 5-Deoxyadenosine + H2O -> 5-deoxyribose + Adenine in the cytosol. 5-deoxyadenosine nuclosidase, no gene assigned.
- agmatinium(2+) + H2O -> N-Carbamoylputrescine + Ammonium in the cytosol. Agmantine deiminase (EC 3.5.3.12), encoded by OIU_RS15265 or OIU_RS15275.
- L-arginine + H2O -> L-citrulline + Ammonium in the cytosol. Arginine deiminase (EC 3.5.3.6), encoded by OIU_RS07220.
- ATP + CO2 + Ammonium <-> ADP + Carbamoyl phosphate + 2 H+ in the cytosol. Carbamate kinase (EC 2.7.2.2), encoded by OIU_RS07210 or OIU_RS15270.
- 2-Oxoglutarate + erythro-4-hydroxy-L-glutamate(1-) -> 4-hydroxy-2-oxoglutarate(2-) + L-glutamate in the cytosol. L-Erythro-4-Hydroxyglutamate:2-Oxoglutarate Aminotransferase (EC 2.6.1.1), encoded by OIU_RS08765 or OIU_RS08085 or OIU_RS09820.
- 4-hydroxy-2-oxoglutarate(2-) <-> glyoxylate + Pyruvate in the cytosol. 2-dehydro-3-deoxy-phosphogluconate aldolase (EC 4.1.2.14), encoded by OIU_RS14235 and OIU_RS14235.
- ATP + L-glutamate -> ADP + L-Glutamate 5-phosphate in the cytosol. glutamate 5-kinase (EC 2.7.2.11), encoded by 1138909.3.2113.peg.
- L-Glutamate 5-phosphate + H+ + NADPH <-> L-Glutamate 5-semialdehyde + NADP+ + phosphate in the cytosol. Glutamate-5-semialdehyde dehydrogenase, reversible (EC 1.2.1.41), encoded by 1138909.3.2112.peg.
- N(2)-acetyl-L-ornithine + L-glutamate <-> N-acetyl-L-glutamate(2-) + Ornithine in the cytosol. ornithine transacetylase (EC 2.3.1.35), encoded by 1138909.3.458_17.peg.
- Ornithine -> Ammonium + L-proline in the cytosol. ornithine cyclodeaminase (EC 4.3.1.12), encoded by 1138909.3.477.peg.
- NADP+ + L-proline <-> 1-Pyrroline-5-carboxylate + 2 H+ + NADPH in the cytosol. L-ProlineNADP+ 5-oxidoreductase (EC 1.5.1.2), encoded by OIU_RS17100.
- NAD+ + L-proline -> 1-Pyrroline-5-carboxylate + 2 H+ + NADH in the cytosol. L-ProlineNAD+ 5-Oxidoreductase (EC 1.5.1.2, 1.5.99.8), encoded by OIU_RS17100.
- 5-Methylthioadenosine + H2O -> 5-Methylthio-D-ribose + Adenine in the cytosol. methylthioadenosine nucleosidase (EC 3.2.2.16), encoded by OIU_RS09890 and OIU_RS09890.